A KEGG organism pathway
Organism: Fibrobacter succinogenes (Prokaryotes > Bacteria > Fibrobacterota > Fibrobacter) (part 5 of 5)
Projected from a reference pathway through KEGG orthologs, so not all of it need apply to this organism.

## Further reactions
* Cellobiose <=> D-Glucose 1-phosphate. Cellobiose + Orthophosphate <=> D-Glucose 1-phosphate + D-Glucose (R00952, EC 2.4.1.20). Catalysed by cellobiose phosphorylase: Fisuc_2900.
* Cellulose <=> Cellodextrin. Cellulose + H2O <=> Cellulose + Cellodextrin (R11307, EC 3.2.1.4). Catalysed by endoglucanase: Fisuc_0057, Fisuc_0786, Fisuc_0897, Fisuc_1224, Fisuc_1523, Fisuc_1531, Fisuc_1584, Fisuc_1859, Fisuc_1860, Fisuc_2011, Fisuc_2230, Fisuc_2362, Fisuc_2364, Fisuc_3081.
* Cellodextrin <=> Cellobiose. Cellodextrin + (n-2) H2O <=> (n-2) D-Glucose + Cellobiose (R02887, EC 3.2.1.21). Catalysed by beta-glucosidase: Fisuc_2065.
* Cellodextrin <=> Cellobiose (R11308, EC 3.2.1.4). Catalysed by endoglucanase: Fisuc_0057, Fisuc_0786, Fisuc_0897, Fisuc_1224, Fisuc_1523, Fisuc_1531, Fisuc_1584, Fisuc_1859, Fisuc_1860, Fisuc_2011, Fisuc_2230, Fisuc_2362, Fisuc_2364, Fisuc_3081.
* beta-D-Glucoside <=> D-Glucose. beta-D-Glucoside + H2O <=> D-Glucose + ROH (R03527, EC 3.2.1.21). Catalysed by beta-glucosidase: Fisuc_2065.
* UDP-glucuronate <=> UDP-apiose. UDP-glucuronate <=> UDP-apiose + CO2 (R01386). Catalysed by UDP-apiose/xylose synthase: Fisuc_2309.
* D-Glucuronolactone <=> D-Glucarate. D-Glucuronolactone + NAD+ + 2 H2O <=> D-Glucarate + NADH + H+ (R02957, EC 1.2.1.3). Catalysed by aldehyde dehydrogenase (NAD+): Fisuc_3100.
* Indole-3-acetaldehyde <=> Indole-3-acetate. Indole-3-acetaldehyde + NAD+ + H2O <=> Indole-3-acetate + NADH + H+ (R02678, EC 1.2.1.3). Catalysed by aldehyde dehydrogenase (NAD+): Fisuc_3100.
* Nicotinate D-ribonucleotide <=> Deamino-NAD+. Deamino-NAD+ + H2O <=> AMP + Nicotinate D-ribonucleotide (R03004, EC 3.6.1.22). Catalysed by NAD+ diphosphatase: Fisuc_0505.
* Nicotinate D-ribonucleotide <=> Nicotinate D-ribonucleoside. Nicotinate D-ribonucleotide + H2O <=> Nicotinate D-ribonucleoside + Orthophosphate (R03346, EC 3.1.3.5). Catalysed by 5'/3'-nucleotidase: Fisuc_0364; 5'-nucleotidase / UDP-sugar diphosphatase: Fisuc_2853.
* NAD+ <=> NADP+. ATP + NAD+ <=> ADP + NADP+ (R00104, EC 2.7.1.23). Catalysed by NAD+ kinase: Fisuc_2561.
* NAD+ <=> Nicotinamide. NAD+ + Histone N6-acetyl-L-lysine + H2O <=> Nicotinamide + Histone-L-lysine + O-Acetyl-ADP-ribose + H+ (R10633, EC 2.3.1.286). Catalysed by NAD-dependent protein deacetylase/lipoamidase: Fisuc_0107.
* NAD+ <=> Nicotinamide. NAD+ + Protein N6-acetyl-L-lysine + H2O <=> Nicotinamide + Protein lysine + O-Acetyl-ADP-ribose + H+ (R10634, EC 2.3.1.286). Catalysed by NAD-dependent protein deacetylase/lipoamidase: Fisuc_0107.
* dGDP <=> dGMP. ATP + dGMP <=> ADP + dGDP (R02090, EC 2.7.4.8). Catalysed by guanylate kinase: Fisuc_0403.
* dCDP <=> dCMP. ATP + dCMP <=> ADP + dCDP (R01665, EC 2.7.4.25). Catalysed by CMP/dCMP kinase: Fisuc_0750.
* 1,4-beta-D-Mannan <=> D-Mannose. 1,4-beta-D-Mannan + (n-1) H2O <=> n D-Mannose (R01332, EC 3.2.1.78). Catalysed by mannan endo-1,4-beta-mannosidase: Fisuc_0727, Fisuc_0729, Fisuc_0730, Fisuc_1266, Fisuc_1688, Fisuc_2933.
* L-Alanine <=> D-Alanine (R00401, EC 5.1.1.1). Catalysed by alanine racemase: Fisuc_2968.
* Indole <=> L-Tryptophan. L-Serine + Indole <=> L-Tryptophan + H2O (R00674, EC 4.2.1.20). Catalysed by tryptophan synthase alpha chain: Fisuc_0180; tryptophan synthase beta chain: Fisuc_0179; tryptophan synthase beta chain: Fisuc_3045.
* Pyridoxamine phosphate <=> Pyridoxamine. ATP + Pyridoxamine <=> ADP + Pyridoxamine phosphate (R02493, EC 2.7.1.35). Catalysed by pyridoxine kinase: Fisuc_1353.
* O-Phospho-L-serine <=> L-Cysteine. O-Phospho-L-serine + Hydrogen sulfide <=> L-Cysteine + Orthophosphate (R07274, EC 2.5.1.47). Catalysed by cysteine synthase: Fisuc_0494, Fisuc_0623, Fisuc_1072, Fisuc_1080, Fisuc_1091, Fisuc_1095.
* dTTP <=> dTMP. dTTP + H2O <=> dTMP + Diphosphate (R11323, EC 3.6.1.-). Catalysed by nucleoside triphosphate pyrophosphatase: Fisuc_2526.
* Thymidine <=> dTMP. dTMP + H2O <=> Thymidine + Orthophosphate (R01569, EC 3.1.3.5). Catalysed by 5'/3'-nucleotidase: Fisuc_0364; 5'-nucleotidase / UDP-sugar diphosphatase: Fisuc_2853.
* 7,8-Diaminononanoate <=> 8-Amino-7-(carboxyamino)nonanoate. 7,8-Diaminononanoate + CO2 <=> 8-Amino-7-(carboxyamino)nonanoate (R12933, EC 6.3.3.3). Catalysed by dethiobiotin synthetase: Fisuc_2954.
* Biotin <=> Biotinyl-5'-AMP. ATP + Biotin <=> Diphosphate + Biotinyl-5'-AMP (R01074, EC 6.3.4.15). Catalysed by BirA family transcriptional regulator, biotin operon repressor / biotin---[acetyl-CoA-carboxylase] ligase: Fisuc_1913.
* Biotinyl-5'-AMP <=> Holo-[carboxylase]. Biotinyl-5'-AMP + Apo-[carboxylase] <=> AMP + Holo-[carboxylase] (R05145, EC 6.3.4.15). Catalysed by BirA family transcriptional regulator, biotin operon repressor / biotin---[acetyl-CoA-carboxylase] ligase: Fisuc_1913.
* ADP-glucose <=> D-Glucose 1-phosphate. ADP-glucose + H2O <=> AMP + D-Glucose 1-phosphate (R00951, EC 3.6.1.21). Catalysed by ADP-sugar diphosphatase: Fisuc_2291.
* ADP-glucose <=> alpha-Maltose 1-phosphate. ADP-glucose + D-Glucose 1-phosphate <=> ADP + alpha-Maltose 1-phosphate (R11530, EC 2.4.1.342). Catalysed by alpha-maltose-1-phosphate synthase: Fisuc_1515.
* alpha-Maltose 1-phosphate <=> Amylose. alpha-Maltose 1-phosphate + Amylose(n) <=> Orthophosphate + Amylose(n+2) (R09994, EC 2.4.99.16). Catalysed by starch synthase (maltosyl-transferring): Fisuc_1932.
* Starch <=> Dextrin. Starch <=> Dextrin + Maltose (R02112, EC 3.2.1.133). Catalysed by cyclomaltodextrinase / maltogenic alpha-amylase / neopullulanase: Fisuc_0859.
* Cyclomaltodextrin <=> Maltodextrin. Cyclomaltodextrin + H2O <=> Maltodextrin (R03122, EC 3.2.1.54). Catalysed by cyclomaltodextrinase / maltogenic alpha-amylase / neopullulanase: Fisuc_0859.
* Maltodextrin <=> Maltose. Maltodextrin + H2O <=> Maltose (R11262, EC 3.2.1.133). Catalysed by cyclomaltodextrinase / maltogenic alpha-amylase / neopullulanase: Fisuc_0859.
* Maltose <=> D-Glucose. Amylose + n D-Glucose <=> n Maltose (R05196, EC 2.4.1.25). Catalysed by 4-alpha-glucanotransferase: Fisuc_0860; 4-alpha-glucanotransferase: Fisuc_0668.
* Maltose <=> alpha-Maltose 1-phosphate. ATP + Maltose <=> ADP + alpha-Maltose 1-phosphate (R09945, EC 2.7.1.175). Catalysed by maltokinase: Fisuc_0421.
* S-Adenosyl-L-homocysteine <=> S-Inosyl-L-homocysteine. S-Adenosyl-L-homocysteine + H2O <=> S-Inosyl-L-homocysteine + Ammonia (R00193, EC 3.5.4.28). Catalysed by 5-methylthioadenosine/S-adenosylhomocysteine deaminase: Fisuc_3115.
* Tetrahydrobiopterin <=> 7,8-Dihydrobiopterin. Tetrahydrobiopterin + NADP+ <=> 7,8-Dihydrobiopterin + NADPH + H+ (R11765, EC 1.5.1.3). Catalysed by dihydrofolate reductase: Fisuc_0020.
* Naringenin <=> Naringenin 7-O-beta-D-glucoside. Naringenin 7-O-beta-D-glucoside + H2O <=> Naringenin + beta-D-Glucose (R13081, EC 3.2.1.21). Catalysed by beta-glucosidase: Fisuc_2065.
* (S)-4-Hydroxymandelonitrile <=> Dhurrin. Dhurrin + H2O <=> (S)-4-Hydroxymandelonitrile + beta-D-Glucose (R10035, EC 3.2.1.21). Catalysed by beta-glucosidase: Fisuc_2065.
* N-Acylsphingosine <=> Glucosylceramide. Glucosylceramide + H2O <=> D-Glucose + N-Acylsphingosine (R01498, EC 3.2.1.45). Catalysed by non-lysosomal glucosylceramidase: Fisuc_2704.
* Reduced FMN <=> Prenylated FMNH2. Dimethylallyl phosphate + Reduced FMN <=> Prenylated FMNH2 + Orthophosphate (R11225, EC 2.5.1.129). Catalysed by flavin prenyltransferase: Fisuc_1909.
* Propanoate <=> Propanoyl-CoA. ATP + Propanoate + CoA <=> AMP + Diphosphate + Propanoyl-CoA (R00925, EC 6.2.1.1). Catalysed by acetyl-CoA synthetase: Fisuc_3031.
* Propanoate <=> Propanoyl phosphate. ATP + Propanoate <=> ADP + Propanoyl phosphate (R01353, EC 2.7.2.1). Catalysed by acetate kinase: Fisuc_1495.
* D-Tagatose 6-phosphate <=> D-Tagatose 1,6-bisphosphate. D-Tagatose 6-phosphate + ATP <=> D-Tagatose 1,6-bisphosphate + ADP (R03236, EC 2.7.1.11). Catalysed by 6-phosphofructokinase 1: Fisuc_1322.
* D-Tagatose 6-phosphate <=> D-Tagatose 1,6-bisphosphate. CTP + D-Tagatose 6-phosphate <=> CDP + D-Tagatose 1,6-bisphosphate (R03237, EC 2.7.1.11). Catalysed by 6-phosphofructokinase 1: Fisuc_1322.
* D-Tagatose 6-phosphate <=> D-Tagatose 1,6-bisphosphate. UTP + D-Tagatose 6-phosphate <=> UDP + D-Tagatose 1,6-bisphosphate (R03238, EC 2.7.1.11). Catalysed by 6-phosphofructokinase 1: Fisuc_1322.
* D-Tagatose 6-phosphate <=> D-Tagatose 1,6-bisphosphate. ITP + D-Tagatose 6-phosphate <=> IDP + D-Tagatose 1,6-bisphosphate (R03239, EC 2.7.1.11). Catalysed by 6-phosphofructokinase 1: Fisuc_1322.
* myo-Inositol 4-phosphate <=> myo-Inositol. myo-Inositol 4-phosphate + H2O <=> myo-Inositol + Orthophosphate (R01186, EC 3.1.3.25). Catalysed by myo-inositol-1(or 4)-monophosphatase: Fisuc_2802.
* Agmatine <=> N-Carbamoylputrescine. Agmatine + H2O <=> N-Carbamoylputrescine + Ammonia (R01416, EC 3.5.3.12). Catalysed by agmatine deiminase: Fisuc_2976.
* N-Carbamoylputrescine <=> Putrescine. N-Carbamoylputrescine + H2O <=> Putrescine + CO2 + Ammonia (R01152, EC 3.5.1.53). Catalysed by N-carbamoylputrescine amidase: Fisuc_2975.
* 4-Aminobutyraldehyde <=> 4-Aminobutanoate. 4-Aminobutyraldehyde + NADP+ + H2O <=> 4-Aminobutanoate + NADPH + H+ (R01986, EC 1.2.1.3). Catalysed by aldehyde dehydrogenase (NAD+): Fisuc_3100.
* 4-Aminobutyraldehyde <=> 4-Aminobutanoate. 4-Aminobutyraldehyde + NAD+ + H2O <=> 4-Aminobutanoate + NADH + H+ (R02549, EC 1.2.1.3). Catalysed by aldehyde dehydrogenase (NAD+): Fisuc_3100.
* Carboxyspermidine <=> Spermidine. Carboxyspermidine <=> Spermidine + CO2 (R09081, EC 4.1.1.96). Catalysed by carboxynorspermidine decarboxylase: Fisuc_0326.
* Agmatine <=> N1-[(S)-3-amino-3-carboxypropyl]agmatine. N1-[(S)-3-amino-3-carboxypropyl]agmatine + NADP+ + H2O <=> Agmatine + L-Aspartate 4-semialdehyde + NADPH + H+ (R13291, EC 1.5.1.55). Catalysed by carboxyaminopropylagmatine dehydrogenase: Fisuc_0500.
* 3'-Phosphoadenylyl sulfate <=> Adenylyl sulfate. 3'-Phosphoadenylyl sulfate + H2O <=> Adenylyl sulfate + Orthophosphate (R00508, EC 3.1.3.7). Catalysed by bifunctional oligoribonuclease and PAP phosphatase NrnA: Fisuc_0231.
* UDP-L-arabinose <=> UDP-L-arabinofuranose (R09009, EC 5.4.99.9). Catalysed by UDP-galactopyranose mutase: Fisuc_0996.
* Arabinan <=> L-Arabinose. Arabinan + H2O <=> Arabinan + L-Arabinose (R01762, EC 3.2.1.55). Catalysed by arabinoxylan arabinofuranohydrolase: Fisuc_1762, Fisuc_1763, Fisuc_1764, Fisuc_1775, Fisuc_2929; non-reducing end alpha-L-arabinofuranosidase: Fisuc_0389.
* Lactose <=> alpha-D-Glucose + D-Galactose. Lactose + H2O <=> alpha-D-Glucose + D-Galactose (R01678, EC 3.2.1.23). Catalysed by beta-galactosidase: Fisuc_1788, Fisuc_3049.
* Raffinose <=> Sucrose. Raffinose + H2O <=> D-Galactose + Sucrose (R01103, EC 3.2.1.22). Catalysed by alpha-galactosidase: Fisuc_1773.
* Melibiose <=> D-Glucose. Melibiose + H2O <=> D-Galactose + D-Glucose (R01101, EC 3.2.1.22). Catalysed by alpha-galactosidase: Fisuc_1773.
* D-Gal alpha 1->6D-Gal alpha 1->6D-Glucose <=> D-Galactose. D-Gal alpha 1->6D-Gal alpha 1->6D-Glucose + H2O <=> D-Galactose + Melibiose (R05549, EC 3.2.1.22). Catalysed by alpha-galactosidase: Fisuc_1773.
* Raffinose <=> Stachyose. Stachyose + H2O <=> Raffinose + D-Galactose (R03634, EC 3.2.1.22). Catalysed by alpha-galactosidase: Fisuc_1773.
* sn-Glycerol 3-phosphate <=> Glycerone phosphate. sn-Glycerol 3-phosphate + NAD+ <=> Glycerone phosphate + NADH + H+ (R00842, EC 1.1.1.94). Catalysed by glycerol-3-phosphate dehydrogenase (NAD(P)+): Fisuc_2248.
* sn-Glycerol 3-phosphate <=> Glycerone phosphate. sn-Glycerol 3-phosphate + NADP+ <=> Glycerone phosphate + NADPH + H+ (R00844, EC 1.1.1.94). Catalysed by glycerol-3-phosphate dehydrogenase (NAD(P)+): Fisuc_2248.
* sn-Glycerol 3-phosphate <=> 1-Acyl-sn-glycerol 3-phosphate. Acyl phosphate + sn-Glycerol 3-phosphate <=> 1-Acyl-sn-glycerol 3-phosphate + Orthophosphate (R12241, EC 2.3.1.275). Catalysed by acyl phosphate:glycerol-3-phosphate acyltransferase: Fisuc_2247.
* Diglucosyldiacylglycerol <=> Glycerophosphoglycoglycerolipid. Phosphatidylglycerol + Diglucosyldiacylglycerol <=> 1,2-Diacyl-sn-glycerol + Glycerophosphoglycoglycerolipid (R05081, EC 2.7.8.20). Catalysed by lipoteichoic acid synthase: Fisuc_0512.
* alpha-Kojibiosyldiacylglycerol <=> Glycerophosphoglycoglycerolipid. Phosphatidylglycerol + alpha-Kojibiosyldiacylglycerol <=> 1,2-Diacyl-sn-glycerol + Glycerophosphoglycoglycerolipid (R10849, EC 2.7.8.20). Catalysed by lipoteichoic acid synthase: Fisuc_0512.
* Lactosylceramide <=> Globotriaosylceramide. H2O + Globotriaosylceramide <=> D-Galactose + Lactosylceramide (R05961, EC 3.2.1.22). Catalysed by alpha-galactosidase: Fisuc_1773.
* Pectate <=> 4-(4-Deoxy-alpha-D-gluc-4-enuronosyl)-D-galacturonate. Pectate <=> 4-(4-Deoxy-alpha-D-gluc-4-enuronosyl)-D-galacturonate + Pectate (R02361, EC 4.2.2.2). Catalysed by pectate lyase: Fisuc_0174, Fisuc_2363, Fisuc_2481, Fisuc_2565.
* CDP-diacylglycerol <=> Phosphatidylglycerophosphate. CDP-diacylglycerol + sn-Glycerol 3-phosphate <=> CMP + Phosphatidylglycerophosphate (R01801, EC 2.7.8.5). Catalysed by CDP-diacylglycerol---glycerol-3-phosphate 3-phosphatidyltransferase: Fisuc_2322.
* Phosphatidylglycerophosphate <=> Phosphatidylglycerol. Phosphatidylglycerophosphate + H2O <=> Phosphatidylglycerol + Orthophosphate (R02029, EC 3.1.3.27). Catalysed by phosphatidylglycerophosphatase A: Fisuc_3066.
* D-Glucose 6-phosphate <=> D-Glucose. ATP + D-Glucose <=> ADP + D-Glucose 6-phosphate (R00299, EC 2.7.1.2). Catalysed by glucokinase: Fisuc_1107.
* D-Glucose 6-phosphate <=> D-Fructose 6-phosphate (R00771, EC 5.3.1.9). Catalysed by glucose-6-phosphate isomerase: Fisuc_1204.
* Lactosylceramide <=> Glucosylceramide. Lactosylceramide + H2O <=> Glucosylceramide + D-Galactose (R03355, EC 3.2.1.23). Catalysed by beta-galactosidase: Fisuc_1788, Fisuc_3049.
* Cys-Gly <=> Glycine + L-Cysteine. Cys-Gly + H2O <=> L-Cysteine + Glycine (R00899, EC 3.4.11.1). Catalysed by leucyl aminopeptidase: Fisuc_2983.
* Glutathione <=> R-S-Glutathione. RX + Glutathione <=> Halide + R-S-Glutathione (R03522, EC 2.5.1.18). Catalysed by glutathione S-transferase: Fisuc_0458.
* R-S-Cysteinylglycine <=> S-Substituted L-cysteine. R-S-Cysteinylglycine + H2O <=> S-Substituted L-cysteine + Glycine (R04951, EC 3.4.11.1). Catalysed by leucyl aminopeptidase: Fisuc_2983.
* Glutathione disulfide <=> Glutathione. Hydrogen peroxide + 2 Glutathione <=> Glutathione disulfide + 2 H2O (R00274, EC 1.11.1.9). Catalysed by glutathione peroxidase: Fisuc_0921.
* 4-Hydroxy-2-oxoglutarate <=> Glyoxylate. 4-Hydroxy-2-oxoglutarate <=> Pyruvate + Glyoxylate (R00470, EC 4.1.3.42). Catalysed by 2-dehydro-3-deoxyphosphogluconate aldolase / (4S)-4-hydroxy-2-oxoglutarate aldolase: Fisuc_1588.
* L-Asparagine <=> L-Aspartate. L-Asparagine + H2O <=> L-Aspartate + Ammonia (R00485, EC 3.5.1.1). Catalysed by L-asparaginase: Fisuc_0588.
* ITP <=> IMP. ITP + H2O <=> IMP + Diphosphate (R00720, EC 3.6.1.66). Catalysed by XTP/dITP diphosphohydrolase: Fisuc_2570.
* ITP <=> IDP. ATP + IDP <=> ADP + ITP (R00722, EC 2.7.4.6). Catalysed by nucleoside-diphosphate kinase: Fisuc_2491.
* Dolichyl phosphate D-mannose <=> GDP-mannose + Dolichyl phosphate. GDP-mannose + Dolichyl phosphate <=> GDP + Dolichyl phosphate D-mannose (R01009, EC 2.4.1.83). Catalysed by dolichol-phosphate mannosyltransferase: Fisuc_2741.
* ADP-ribose <=> D-Ribose 5-phosphate. ADP-ribose + H2O <=> AMP + D-Ribose 5-phosphate (R01054, EC 3.6.1.13, 3.6.1.-). Catalysed by ADP-ribose diphosphatase: Fisuc_1970.
* O-Acetyl-L-homoserine <=> L-Homocysteine. O-Acetyl-L-homoserine + Hydrogen sulfide <=> L-Homocysteine + Acetate (R01287, EC 2.5.1.49). Catalysed by O-acetylhomoserine (thiol)-lyase: Fisuc_0155, Fisuc_0162, Fisuc_1071, Fisuc_1126.
* 1,4-beta-D-Xylan <=> D-Xylose. D-Xylose + 1,4-beta-D-Xylan <=> 1,4-beta-D-Xylan + H2O (R01433, EC 3.2.1.37). Catalysed by xylan 1,4-beta-xylosidase: Fisuc_1769.
* Deoxycytidine <=> dCMP. dCMP + H2O <=> Deoxycytidine + Orthophosphate (R01664, EC 3.1.3.5). Catalysed by 5'/3'-nucleotidase: Fisuc_0364; 5'-nucleotidase / UDP-sugar diphosphatase: Fisuc_2853.
* (R)-S-Lactoylglutathione <=> (R)-Lactate. (R)-S-Lactoylglutathione + H2O <=> Glutathione + (R)-Lactate (R01736, EC 3.1.2.6). Catalysed by hydroxyacylglutathione hydrolase: Fisuc_0763.
* O-Acetyl-L-homoserine <=> L-Homoserine. Acetyl-CoA + L-Homoserine <=> CoA + O-Acetyl-L-homoserine (R01776, EC 2.3.1.31). Catalysed by homoserine O-acetyltransferase/O-succinyltransferase: Fisuc_3113.
* ADP-ribose <=> alpha-D-Ribose 1-phosphate. ADP-ribose + H2O <=> alpha-D-Ribose 1-phosphate + AMP (R01885, EC 3.6.1.21). Catalysed by ADP-sugar diphosphatase: Fisuc_2291.
* O-Acetyl-L-homoserine <=> L-Homocysteine. O-Acetyl-L-homoserine + Thiosulfate + Thioredoxin + H+ <=> L-Homocysteine + Sulfite + Thioredoxin disulfide + Acetate (R02026). Catalysed by O-acetylhomoserine (thiol)-lyase: Fisuc_0155, Fisuc_0162, Fisuc_1071, Fisuc_1126.
* Imidazole-4-acetaldehyde <=> Imidazole-4-acetate. Imidazole-4-acetaldehyde + NAD+ + H2O <=> Imidazole-4-acetate + NADH + H+ (R04065, EC 1.2.1.3). Catalysed by aldehyde dehydrogenase (NAD+): Fisuc_3100.
* Nicotinamide-beta-riboside <=> Nicotinamide D-ribonucleotide. Nicotinamide D-ribonucleotide + H2O <=> Nicotinamide-beta-riboside + Orthophosphate (R02323, EC 3.1.3.5). Catalysed by 5'/3'-nucleotidase: Fisuc_0364; 5'-nucleotidase / UDP-sugar diphosphatase: Fisuc_2853.
* Nicotinamide D-ribonucleotide <=> NAD+. NAD+ + H2O <=> AMP + Nicotinamide D-ribonucleotide (R00103, EC 3.6.1.22). Catalysed by NAD+ diphosphatase: Fisuc_0505.
* Nicotinamide D-ribonucleotide <=> NAD+. ATP + Nicotinamide D-ribonucleotide <=> Diphosphate + NAD+ (R00137, EC 2.7.7.18). Catalysed by nicotinate-nucleotide adenylyltransferase: Fisuc_0045.
* Nicotinamide D-ribonucleotide <=> Nicotinate D-ribonucleotide. Nicotinamide D-ribonucleotide + H2O <=> Nicotinate D-ribonucleotide + Ammonia (R02322, EC 3.5.1.42). Catalysed by nicotinamide-nucleotide amidase: Fisuc_2374.
* Deoxyuridine <=> dUMP. dUMP + H2O <=> Deoxyuridine + Orthophosphate (R02102, EC 3.1.3.5). Catalysed by 5'/3'-nucleotidase: Fisuc_0364; 5'-nucleotidase / UDP-sugar diphosphatase: Fisuc_2853.
* (R)-S-Lactoylglutathione <=> Methylglyoxal. (R)-S-Lactoylglutathione <=> Glutathione + Methylglyoxal (R02530, EC 4.4.1.5). Catalysed by lactoylglutathione lyase: Fisuc_1449.
* beta-D-Fructose 6-phosphate <=> alpha-D-Glucose 6-phosphate. alpha-D-Glucose 6-phosphate <=> beta-D-Fructose 6-phosphate (R02740, EC 5.3.1.9). Catalysed by glucose-6-phosphate isomerase: Fisuc_1204.
* 3-Oxoacyl-[acyl-carrier protein] <=> (3R)-3-Hydroxyacyl-[acyl-carrier protein]. (3R)-3-Hydroxyacyl-[acyl-carrier protein] + NADP+ <=> 3-Oxoacyl-[acyl-carrier protein] + NADPH + H+ (R02767, EC 1.1.1.100). Catalysed by 3-oxoacyl-[acyl-carrier protein] reductase: Fisuc_2016, Fisuc_2807, Fisuc_3000.
* (3R)-3-Hydroxyacyl-[acyl-carrier protein] <=> trans-2,3-Dehydroacyl-[acyl-carrier protein]. (3R)-3-Hydroxyacyl-[acyl-carrier protein] <=> trans-2,3-Dehydroacyl-[acyl-carrier protein] + H2O (R10208, EC 4.2.1.59). Catalysed by 3-hydroxyacyl-[acyl-carrier-protein] dehydratase: Fisuc_2808, Fisuc_3095.
* UDP-N-acetylmuramoyl-L-alanine <=> UDP-N-acetylmuramoyl-L-alanyl-D-glutamate. ATP + UDP-N-acetylmuramoyl-L-alanine + D-Glutamate <=> ADP + Orthophosphate + UDP-N-acetylmuramoyl-L-alanyl-D-glutamate (R02783, EC 6.3.2.9). Catalysed by UDP-N-acetylmuramoylalanine--D-glutamate ligase: Fisuc_2366.
* UDP-N-acetylmuramoyl-L-alanyl-gamma-D-glutamyl-L-lysine <=> UDPMurNAc(oyl-L-Ala-D-gamma-Glu-L-Lys-D-Ala-D-Ala). ATP + UDP-N-acetylmuramoyl-L-alanyl-gamma-D-glutamyl-L-lysine + D-Alanyl-D-alanine <=> ADP + Orthophosphate + UDPMurNAc(oyl-L-Ala-D-gamma-Glu-L-Lys-D-Ala-D-Ala) (R04573, EC 6.3.2.10). Catalysed by UDP-N-acetylmuramoyl-tripeptide--D-alanyl-D-alanine ligase: Fisuc_0568.
* UDPMurNAc(oyl-L-Ala-D-gamma-Glu-L-Lys-D-Ala-D-Ala) <=> MurAc(oyl-L-Ala-D-gamma-Glu-L-Lys-D-Ala-D-Ala)-diphospho-undecaprenol. UDPMurNAc(oyl-L-Ala-D-gamma-Glu-L-Lys-D-Ala-D-Ala) + di-trans,poly-cis-Undecaprenyl phosphate <=> UMP + MurAc(oyl-L-Ala-D-gamma-Glu-L-Lys-D-Ala-D-Ala)-diphospho-undecaprenol (R05629, EC 2.7.8.13). Catalysed by phospho-N-acetylmuramoyl-pentapeptide-transferase: Fisuc_0234.
* MurAc(oyl-L-Ala-D-gamma-Glu-L-Lys-D-Ala-D-Ala)-diphospho-undecaprenol <=> Undecaprenyl-diphospho-N-acetylmuramoyl-(N-acetylglucosamine)-L-alanyl-gamma-D-glutamyl-L-lysyl-D-alanyl-D-alanine. MurAc(oyl-L-Ala-D-gamma-Glu-L-Lys-D-Ala-D-Ala)-diphospho-undecaprenol + UDP-N-acetyl-alpha-D-glucosamine <=> Undecaprenyl-diphospho-N-acetylmuramoyl-(N-acetylglucosamine)-L-alanyl-gamma-D-glutamyl-L-lysyl-D-alanyl-D-alanine + UDP (R05662, EC 2.4.1.227). Catalysed by UDP-N-acetylglucosamine--N-acetylmuramyl-(pentapeptide) pyrophosphoryl-undecaprenol N-acetylglucosamine transferase: Fisuc_0566.
* XTP <=> Xanthosine 5'-phosphate. XTP + H2O <=> Xanthosine 5'-phosphate + Diphosphate (R02720, EC 3.6.1.66). Catalysed by XTP/dITP diphosphohydrolase: Fisuc_2570.
* Pantetheine <=> Pantetheine 4'-phosphate. ATP + Pantetheine <=> ADP + Pantetheine 4'-phosphate (R02971, EC 2.7.1.33). Catalysed by type III pantothenate kinase: Fisuc_2914.
* UDP-N-acetylmuramoyl-L-alanine <=> UDP-N-acetylmuramate. ATP + UDP-N-acetylmuramate + L-Alanine <=> ADP + Orthophosphate + UDP-N-acetylmuramoyl-L-alanine (R03193, EC 6.3.2.8). Catalysed by UDP-N-acetylmuramate--alanine ligase: Fisuc_0565, Fisuc_3116.
* 4-Trimethylammoniobutanal <=> 4-Trimethylammoniobutanoate. 4-Trimethylammoniobutanal + NAD+ + H2O <=> 4-Trimethylammoniobutanoate + NADH + H+ (R03283, EC 1.2.1.3). Catalysed by aldehyde dehydrogenase (NAD+): Fisuc_3100.
* 2-Carboxy-2,5-dihydro-5-oxofuran-2-acetate <=> 2-Oxo-2,3-dihydrofuran-5-acetate. 2-Carboxy-2,5-dihydro-5-oxofuran-2-acetate <=> 2-Oxo-2,3-dihydrofuran-5-acetate + CO2 (R03470, EC 4.1.1.44). Catalysed by 4-carboxymuconolactone decarboxylase: Fisuc_1694.
* 3'-AMP <=> Adenosine. 3'-AMP + H2O <=> Adenosine + Orthophosphate (R01562, EC 3.1.3.6). Catalysed by 5'/3'-nucleotidase: Fisuc_0364.
* 3'-UMP <=> Uridine. 3'-UMP + H2O <=> Uridine + Orthophosphate (R01877, EC 3.1.3.6). Catalysed by 5'/3'-nucleotidase: Fisuc_0364.
* Carbamate <=> Carbamoyl phosphate. ATP + Carbamate <=> ADP + Carbamoyl phosphate (R01395, EC 6.3.5.5). Catalysed by carbamoyl-phosphate synthase large subunit: Fisuc_0813, Fisuc_0835, Fisuc_2651, Fisuc_2938; carbamoyl-phosphate synthase small subunit: Fisuc_2937.
* L-Selenocysteine <=> L-Alanine + Hydrogen selenide. L-Selenocysteine + Reduced acceptor <=> Hydrogen selenide + L-Alanine + Acceptor (R03599, EC 4.4.1.16). Catalysed by cysteine desulfurase / selenocysteine lyase: Fisuc_0172, Fisuc_1055.
* Glutaminyl-tRNA <=> L-Glutamine. ATP + L-Glutamine + tRNA(Gln) <=> AMP + Diphosphate + Glutaminyl-tRNA (R03652, EC 6.1.1.18). Catalysed by glutaminyl-tRNA synthetase: Fisuc_0426.
* Glutaminyl-tRNA <=> L-Glutamyl-tRNA(Gln). Glutaminyl-tRNA + L-Glutamate + Orthophosphate + ADP <=> L-Glutamyl-tRNA(Gln) + L-Glutamine + ATP + H2O (R03905, EC 6.3.5.7). Catalysed by aspartyl-tRNA(Asn)/glutamyl-tRNA(Gln) amidotransferase subunit A: Fisuc_2455; aspartyl-tRNA(Asn)/glutamyl-tRNA(Gln) amidotransferase subunit B: Fisuc_2866; aspartyl-tRNA(Asn)/glutamyl-tRNA(Gln) amidotransferase subunit C: Fisuc_2540.
* 3'-CMP <=> Cytidine. 3'-CMP + H2O <=> Cytidine + Orthophosphate (R02370, EC 3.1.3.6). Catalysed by 5'/3'-nucleotidase: Fisuc_0364.
* alpha-D-Galactosyl-(1->4)-beta-D-galactosyl-(1->4)-beta-D-glucosyl-(1<->1)-ceramide <=> Lactosylceramide. alpha-D-Galactosyl-(1->4)-beta-D-galactosyl-(1->4)-beta-D-glucosyl-(1<->1)-ceramide + H2O <=> D-Galactose + Lactosylceramide (R03618, EC 3.2.1.22). Catalysed by alpha-galactosidase: Fisuc_1773.
* 5-Hydroxyindoleacetaldehyde <=> 5-Hydroxyindoleacetate. 5-Hydroxyindoleacetaldehyde + NAD+ + H2O <=> 5-Hydroxyindoleacetate + H+ + NADH (R04903, EC 1.2.1.3). Catalysed by aldehyde dehydrogenase (NAD+): Fisuc_3100.
* L-Selenocystathionine <=> Selenohomocysteine. L-Selenocystathionine + H2O <=> Selenohomocysteine + Ammonia + Pyruvate (R04941, EC 4.4.1.13). Catalysed by cysteine-S-conjugate beta-lyase: Fisuc_1079; cysteine-S-conjugate beta-lyase: Fisuc_1098.
* Selenohomocysteine <=> L-Selenomethionine. Selenohomocysteine + 5-Methyltetrahydropteroyltri-L-glutamate <=> L-Selenomethionine + Tetrahydropteroyltri-L-glutamate (R09365, EC 2.1.1.13, 2.1.1.14). Catalysed by 5-methyltetrahydrofolate--homocysteine methyltransferase: Fisuc_1165; 5-methyltetrahydropteroyltriglutamate--homocysteine methyltransferase: Fisuc_1351.
* L-Selenomethionine <=> Selenomethionyl-tRNA(Met). ATP + L-Selenomethionine + tRNA(Met) <=> AMP + Diphosphate + Selenomethionyl-tRNA(Met) (R04773, EC 6.1.1.10). Catalysed by methionyl-tRNA synthetase: Fisuc_2848.
* Guanosine 3'-phosphate <=> Guanosine. Guanosine 3'-phosphate + H2O <=> Guanosine + Orthophosphate (R02148, EC 3.1.3.6). Catalysed by 5'/3'-nucleotidase: Fisuc_0364.
* trans-3-Chloroacrylic acid <=> trans-3-Chloroallyl aldehyde. trans-3-Chloroallyl aldehyde + H2O <=> trans-3-Chloroacrylic acid + 2 H+ (R05237, EC 1.2.1.3). Catalysed by aldehyde dehydrogenase (NAD+): Fisuc_3100.
* cis-3-Chloroacrylic acid <=> cis-3-Chloroallyl aldehyde. cis-3-Chloroallyl aldehyde + H2O <=> cis-3-Chloroacrylic acid + 2 H+ (R05238, EC 1.2.1.3). Catalysed by aldehyde dehydrogenase (NAD+): Fisuc_3100.
* Chloroacetic acid <=> Chloroacetaldehyde. Chloroacetaldehyde + NAD+ + H2O <=> Chloroacetic acid + NADH + H+ (R05286, EC 1.2.1.3). Catalysed by aldehyde dehydrogenase (NAD+): Fisuc_3100.
* Linamarin <=> Acetone cyanohydrin. Linamarin + H2O <=> Acetone cyanohydrin + beta-D-Glucose (R10040, EC 3.2.1.21). Catalysed by beta-glucosidase: Fisuc_2065.
* (S)-2-Aminobutanoate <=> 2-Oxobutanoate. (S)-2-Aminobutanoate + 2-Oxoglutarate <=> 2-Oxobutanoate + L-Glutamate (R10991, EC 2.6.1.42). Catalysed by branched-chain amino acid aminotransferase: Fisuc_0649.
* H. pylori KDO2-lipid IVA <=> Stearoyl-KDO2-lipid IVA. Octadecanoyl-[acyl-carrier protein] + H. pylori KDO2-lipid IVA <=> Stearoyl-KDO2-lipid IVA + Acyl-carrier protein (R12193, EC 2.3.1.-). Catalysed by Kdo2-lipid IVA lauroyltransferase/acyltransferase: Fisuc_2182.
* Acyl-[acyl-carrier protein] <=> Acyl phosphate. Acyl-[acyl-carrier protein] + Orthophosphate <=> Acyl phosphate + Acyl-carrier protein (R12240, EC 2.3.1.274). Catalysed by phosphate acyltransferase: Fisuc_2015.
* Daidzin <=> Daidzein. Daidzin + H2O <=> Daidzein + beta-D-Glucose (R13051, EC 3.2.1.21). Catalysed by beta-glucosidase: Fisuc_2065.
* Acyl-[acyl-carrier protein] + Malonyl-[acyl-carrier protein] <=> 3-Oxoacyl-[acyl-carrier protein] + CO2 + Acyl-carrier protein (R02768, EC 2.3.1.179, 2.3.1.41). Catalysed by 3-oxoacyl-[acyl-carrier-protein] synthase I: Fisuc_3002; 3-oxoacyl-[acyl-carrier-protein] synthase II: Fisuc_2806, Fisuc_2999, Fisuc_3028, Fisuc_3070.

## Other genes on the map
* Fisuc_2837: H(+)-transporting two-sector ATPase [K02117; EC 7.1.2.2, 7.2.2.1]
* Fisuc_2838: H+transporting two-sector ATPase alpha/beta subunit central region [K02118]
* Fisuc_2839: V-type ATPase, D subunit [K02120]
* Fisuc_2835: hypothetical protein [K02121]
* Fisuc_2840: V-type ATPase 116 kDa subunit [K02123]
* Fisuc_2841: hypothetical protein [K02124]
* Fisuc_2842: hypothetical protein [K02124]
* Fisuc_3072: penicillin-binding protein transpeptidase [K05364]
* Fisuc_0062: penicillin-binding protein, 1A family [K05366; EC 2.4.99.28, 3.4.16.4]
* Fisuc_1252: Peptidoglycan glycosyltransferase [K05366; EC 2.4.99.28, 3.4.16.4]
* Fisuc_1903: penicillin-binding protein 2 [K05515; EC 3.4.16.4]
* Fisuc_1622: D-alanyl-D-alanine carboxypeptidase/D-alanyl-D-alanine-endopeptidase [K07259; EC 3.4.16.4, 3.4.21.-]

The pathway described above: Metabolic pathways - Fibrobacter succinogenes
KEGG pathway fsu01100

## Modules complete in this genome
* Lysine biosynthesis, DAP dehydrogenase pathway, aspartate => lysine (M00526)
* Lysine biosynthesis, DAP aminotransferase pathway, aspartate => lysine (M00527)
* Valine/isoleucine biosynthesis, pyruvate => valine / 2-oxobutanoate => isoleucine (M00019)
* Serine biosynthesis, glycerate-3P => serine (M00020)
* Cysteine biosynthesis, serine => cysteine (M00021)
* Histidine biosynthesis, PRPP => histidine (M00026)
* Ornithine biosynthesis, glutamate => ornithine (M00028)
* Adenine ribonucleotide biosynthesis, IMP => ADP,ATP (M00049)
* Guanine ribonucleotide biosynthesis, IMP => GDP,GTP (M00050)
* Pyrimidine ribonucleotide biosynthesis, UMP => UDP/UTP,CDP/CTP (M00052)
* beta-Oxidation, acyl-CoA synthesis (M00086)
* Citrate cycle, first carbon oxidation, oxaloacetate => 2-oxoglutarate (M00010)
* PRPP biosynthesis, ribose-5P => PRPP (M00005)
* NAD biosynthesis, aspartate => quinolinate => NAD (M00115)
* Pantothenate biosynthesis, valine/L-aspartate => pantothenate (M00119)
* Proline biosynthesis, glutamate => proline (M00015)
* Threonine biosynthesis, aspartate => homoserine => threonine (M00018)
* Coenzyme A biosynthesis, pantothenate => CoA (M00120)
* Phosphate acetyltransferase-acetate kinase pathway, acetyl-CoA => acetate (M00579)
* Leucine biosynthesis, 2-oxoisovalerate => 2-oxoisocaproate (M00432)
* Fatty acid biosynthesis, elongation (M00083)
* Pyruvate oxidation, pyruvate => acetyl-CoA (M00307)
* Phosphatidylethanolamine (PE) biosynthesis, PA => PS => PE (M00093)
* Nitrogen fixation, nitrogen => ammonia (M00175)
* Arginine biosynthesis, ornithine => arginine (M00844)
* dTDP-L-Rha biosynthesis, Glc-1P => dTDP-L-Rha (M00793)
* Glycogen biosynthesis, glucose-1P => glycogen/starch (M00854)
* UDP-L-FucNAc biosynthesis, UDP-GlcNAc => UDP-L-FucNAc (M00923)
* Pyridoxal phosphate biosynthesis, R5P + glyceraldehyde-3P + glutamine => pyridoxal-P (M00916)
* PreQ1 biosynthesis, GTP => 7-Aminomethyl-7-deazaguanine (M00988)
* UDP-GlcA/GalA biosynthesis, UDP-Glc => UDP-GlcA => UDP-GalA (M00999)
* UDP-Galf biosynthesis, UDP-Glc => UDP-Galf (M01004)

## Related pathways
* Glycolysis / Gluconeogenesis; Citrate cycle (TCA cycle); Pentose phosphate pathway; Pentose and glucuronate interconversions; Fructose and mannose metabolism; Galactose metabolism; Ascorbate and aldarate metabolism; Fatty acid biosynthesis; Fatty acid degradation; Steroid biosynthesis; Ubiquinone and other terpenoid-quinone biosynthesis; Oxidative phosphorylation; Arginine biosynthesis; Purine metabolism; Pyrimidine metabolism; Alanine, aspartate and glutamate metabolism; Glycine, serine and threonine metabolism; Monobactam biosynthesis; Cysteine and methionine metabolism; Valine, leucine and isoleucine degradation; Valine, leucine and isoleucine biosynthesis; Lysine biosynthesis; Lysine degradation; Arginine and proline metabolism; Carbapenem biosynthesis; Histidine metabolism; Tyrosine metabolism; Phenylalanine metabolism; Benzoate degradation; Tryptophan metabolism; Phenylalanine, tyrosine and tryptophan biosynthesis; Novobiocin biosynthesis; beta-Alanine metabolism; Taurine and hypotaurine metabolism; Phosphonate and phosphinate metabolism; Selenocompound metabolism; Cyanoamino acid metabolism; D-Amino acid metabolism; Glutathione metabolism; Starch and sucrose metabolism; Other glycan degradation; Amino sugar and nucleotide sugar metabolism; Streptomycin biosynthesis; Polyketide sugar unit biosynthesis; Acarbose and validamycin biosynthesis; Lipopolysaccharide biosynthesis; O-Antigen nucleotide sugar biosynthesis; Exopolysaccharide biosynthesis; Peptidoglycan biosynthesis; Teichoic acid biosynthesis; Glycerolipid metabolism; Inositol phosphate metabolism; Glycerophospholipid metabolism; Sphingolipid metabolism; Pyruvate metabolism; Chloroalkane and chloroalkene degradation; Glyoxylate and dicarboxylate metabolism; Propanoate metabolism; Butanoate metabolism; C5-Branched dibasic acid metabolism; One carbon pool by folate; Methane metabolism; Carbon fixation by Calvin cycle; Other carbon fixation pathways; Thiamine metabolism; Riboflavin metabolism; Vitamin B6 metabolism; Nicotinate and nicotinamide metabolism; Pantothenate and CoA biosynthesis; Biotin metabolism; Folate biosynthesis; Porphyrin metabolism; Terpenoid backbone biosynthesis; Limonene degradation; Sesquiterpenoid and triterpenoid biosynthesis; Nitrogen metabolism; Sulfur metabolism; Degradation of flavonoids; Biosynthesis of various antibiotics; Biosynthesis of various plant secondary metabolites
